Model Exported from COBRA Toolbox (emilpaulitz/PCM): MetaCyc:heme b biosynthesis I (aerobic)
Organism: an organism or community that the file does not name
3 reactions and 10 genes.

reaction | equation | compartment | EC | gene rule | PMID
UPPD_h: uroporphyrinogen III decarboxylase d0 | 4 H+, proton + Uroporphyrinogen_III -> 4 CO2, carbon dioxide + Coproporphyrinogen_III | chloroplast | 4.1.1.37 | LOC119989299 or LOC120000053 or LOC120014389 or lcl_NC_052232.1_prot_XP_038703853.1_891 or lcl_NC_052245.1_prot_XP_038722258.1_1016 | -
CPPGO_h: coproporphyrinogen III oxidase d0 | O2, oxygen + 2 H+, proton + Coproporphyrinogen_III -> 2 H2O, water + 2 CO2, carbon dioxide + Protoporphyrinogen_IX | chloroplast | 1.3.3.3 | LOC119997942 or LOC120016935 or lcl_NC_052235.1_prot_XP_038701104.1_1304 or lcl_NC_052246.1_prot_XP_038725865.1_1954 | -
R03222: protoporphyrinogen-IX:oxygen oxidoreductase | 3 O2, oxygen + Protoporphyrinogen_IX -> 3 Hydrogen peroxide + Protoporphyrin | chloroplast | 1.3.3.4 | LOC119981631 | -